# Cardiolipin Biosynthesis CL(13:0/18:0/a-25:0/a-25:0) (SMP0195537)

Organism: Homo sapiens
Category: Metabolite Pathway / Metabolic

## Reactions among these elements
1. Dihydroxyacetone phosphate + NADH => Glycerol 3-phosphate + NAD; catalyst: Glycerol-3-phosphate dehydrogenase [NAD(+)], cytoplasmic (GPD1)

## Proteins
Glycerol-3-phosphate dehydrogenase [NAD(+)], cytoplasmic (GPD1, P21695); 1-Acyl-sn-glycerol-3-phosphate acyltransferase epsilon (AGPAT5, Q9NUQ2); Phosphatidate cytidylyltransferase 2 (CDS2, O95674); CDP-diacylglycerol--glycerol-3-phosphate 3-phosphatidyltransferase, mitochondrial (PGS1, Q32NB8); Phosphatidylglycerophosphatase and protein-tyrosine phosphatase 1 (PTPMT1, Q8WUK0); Cardiolipin synthase (CRLS1, Q9UJA2); Glycerol-3-phosphate acyltransferase

## Genes in the diagram
GPAM

## Metabolites
CDP-DG(a-25:0/a-25:0); Coenzyme A; Cytidine monophosphate; Cytidine triphosphate; Dihydroxyacetone phosphate; Glycerol 3-phosphate; Hydrogen Ion; NAD; NADH; PG(16:0/16:0); Phosphate; Pyrophosphate; Stearoyl-CoA; Tridecanoyl-CoA; Water

## Description
Cardiolipin (CL) is an important component of the inner mitochondrial membrane where it constitutes about 20% of the total lipid composition. It is essential for the optimal function of numerous enzymes that are involved in mitochondrial energy metabolism (Wikipedia). Cardiolipin biosynthesis occurs mainly in the mitochondria, but there also exists an alternative synthesis route for CDP-diacylglycerol that takes place in the endoplasmic reticulum. This second route may supplement this pathway. All membrane-localized enzymes are coloured dark green in the image. First, dihydroxyacetone phosphate (or glycerone phosphate) from glycolysis is used by the cytosolic enzyme glycerol-3-phosphate dehydrogenase [NAD(+)] to synthesize sn-glycerol 3-phosphate. Second, the mitochondrial outer membrane enzyme glycerol-3-phosphate acyltransferase esterifies an acyl-group to the sn-1 position of sn-glycerol 3-phosphate to form 1-acyl-sn-glycerol 3-phosphate (lysophosphatidic acid or LPA). Third, the enzyme 1-acyl-sn-glycerol-3-phosphate acyltransferase converts LPA into phosphatidic acid (PA or 1,2-diacyl-sn-glycerol 3-phosphate) by esterifying an acyl-group to the sn-2 position of the glycerol backbone. PA is then transferred to the inner mitochondrial membrane to continue cardiolipin synthesis. Fourth, magnesium-dependent phosphatidate cytidylyltransferase catalyzes the conversion of PA into CDP-diacylglycerol. Fifth, CDP-diacylglycerol--glycerol-3-phosphate 3-phosphatidyltransferase synthesizes phosphatidylglycerophosphate (PGP). Sixth, phosphatidylglycerophosphatase and protein-tyrosine phosphatase dephosphorylates PGP to form phosphatidylglycerol (PG). Last, cardiolipin synthase catalyzes the synthesis of cardiolipin by transferring a phosphatidyl group from a second CDP-diacylglycerol to PG. It requires a divalent metal cation cofactor.

## References
PMID 16678169, PMID 21173190, PMID 22409430, PMID 18238778, PMID 16460752, PMID 24549054, PMID 7772607, PMID 14702039, PMID 17974005